One subsystem of AGORA2 Escherichia coli P0302293 2, a genome-scale metabolic model of Escherichia coli P0302293 2, version 2.01: 15 reactions and 16 genes.

reaction | equation | compartment | EC | gene rule | PMID
5aizc decarboxylase | 5-amino-1-(5-phospho-D-ribosyl)imidazole-4-carboxylate + proton → 5-amino-1-(5-phospho-D-ribosyl)imidazole + Carbon dioxide | cytosol | 4.1.1.21 | (ECP03022932_RS21170 and ECP03022932_RS21175) or ECP03022932_RS21175 or ECP03022932_RS21170 | -
Adenosine Deaminase | Adenosine + Water + proton → Inosine + Ammonium | cytosol | 3.5.4.4 | ECP03022932_RS15275 | -
Purine-Nucleoside Phosphorylase (Inosine) | Inosine + hydrogenphosphate ⇌ Hypoxanthine + alpha-D-Ribose 1-phosphate | cytosol | 2.4.2.1, 2.4.2.15 | ECP03022932_RS00655 or ECP03022932_RS11385 | -
Purine-Nucleoside Phosphorylase (Deoxyinosine) | Deoxyinosine + hydrogenphosphate ⇌ 2-Deoxy-D-ribose 1-phosphate + Hypoxanthine | cytosol | 2.4.2.1, 2.4.2.4 | ECP03022932_RS00655 or ECP03022932_RS11385 | -
Purine-Nucleoside Phosphorylase (Deoxyadenosine) | 2-deoxyadenosine + hydrogenphosphate ⇌ 2-Deoxy-D-ribose 1-phosphate + Adenine | cytosol | 2.4.2.1 | ECP03022932_RS00655 or ECP03022932_RS11385 | -
Purine-Nucleoside Phosphorylase (Deoxyguanosine) | Deoxyguanosine + hydrogenphosphate ⇌ 2-Deoxy-D-ribose 1-phosphate + Guanine | cytosol | 2.4.2.1, 2.4.2.4 | ECP03022932_RS00655 or ECP03022932_RS11385 | -
Guanine Deaminase | Guanine + Water + proton → Ammonium + Xanthine | cytosol | 3.5.4.3 | ECP03022932_RS09165 | -
Xanthine phosphoribosyltransferase, reversible | Diphosphate + Xanthosine 5-phosphate ⇌ 5-Phospho-alpha-D-ribose 1-diphosphate + Xanthine | cytosol | 2.4.2.22, 2.4.2.8 | ECP03022932_RS23285 or ECP03022932_RS22600 | -
Xanthine:NAD+ Oxidoreductase | Water + Nicotinamide adenine dinucleotide + Xanthine → proton + Nicotinamide adenine dinucleotide - reduced + Urate | cytosol | 1.17.1.4 | ECP03022932_RS09235 and ECP03022932_RS09240 and ECP03022932_RS09245 | -
Purine-Nucleoside Phosphorylase (Guanosine) | Guanosine + hydrogenphosphate ⇌ Guanine + alpha-D-Ribose 1-phosphate | cytosol | 2.4.2.1, 2.4.2.15 | ECP03022932_RS00655 or ECP03022932_RS11385 | -
adenosine hydrolase | Adenosine + Water → Adenine + D-ribose | cytosol | 3.2.2.8 | ECP03022932_RS23750 or ECP03022932_RS12465 | -
allantoinase | Allantoin + Water → allantoate + proton | cytosol | 3.5.2.5 | ECP03022932_RS21225 | -
5-Nucleotidase (IMP) | Water + IMP → Inosine + hydrogenphosphate | cytosol | 3.1.3.5, 3.1.3.99 | ECP03022932_RS21350 | -
ureidoglycolate dehydrogenase | Nicotinamide adenine dinucleotide + (-)-Ureidoglycolate → proton + Nicotinamide adenine dinucleotide - reduced + Oxalureate | cytosol | 1.1.1.154 | ECP03022932_RS21200 | -
(S)-urdglyc[c]:nad[c]P+ oxidoreductase | Nicotinamide adenine dinucleotide phosphate + (-)-Ureidoglycolate ⇌ proton + Nicotinamide adenine dinucleotide phosphate - reduced + Oxalureate | cytosol | 1.1.1.154 | ECP03022932_RS21200 | -

Subsystem: Purine catabolism